One subsystem of KBase model GCF_000196735.1, a genome-scale metabolic model of Bacillus amyloliquefaciens DSM 7 = ATCC 23350: 8 reactions and 10 genes.
The model file names no subsystems; reactions are grouped by the subsystem or pathway that their identifiers have in BiGG, VMH, KEGG or MetaCyc, so a group may be only a fragment of its pathway.

1. ATP:D-xylulose 5-phosphotransferase, EC 2.7.1.17
   ATP + D-Lyxulose ⇌ ADP + H+ + D-Xylulose5-phosphate  (cytosol)
   Genes: BAMF_RS29800

2. L-ribulose-5-phosphate 4-epimerase, EC 5.1.3.4
   L-ribulose-5-phosphate ⇌ D-Xylulose5-phosphate  (cytosol)
   Genes: BAMF_RS34025

3. ATP:D-ribulose 5-phosphotransferase, EC 2.7.1.16, 2.7.1.47
   ATP + D-Ribulose ⇌ ADP + H+ + D-Ribulose5-phosphate  (cytosol)
   Genes: BAMF_RS34030

4. UTP:alpha-D-glucose-1-phosphate uridylyltransferase, EC 2.7.7.9
   UTP + Glucose-1-phosphate ⇌ PPi + UDP-glucose  (cytosol)
   Genes: BAMF_RS37870 and BAMF_RS30285

5. D-altronate hydro-lyase (2-dehydro-3-deoxy-D-gluconate-forming), EC 4.2.1.7
   D-Altronate → H2O + 2-keto-3-deoxygluconate  (cytosol)
   Genes: BAMF_RS27260

6. L-Arabitol:NADP+ 1-oxidoreductase, EC 1.1.1.21
   NADP + L-Lyxitol ⇌ NADPH + H+ + L-Arabinose  (cytosol)
   Genes: BAMF_RS36750 and BAMF_RS21400 and BAMF_RS34150

7. L-Arabinose aldose-ketose-isomerase, EC 5.3.1.4
   L-Arabinose ⇌ L-Ribulose  (cytosol)
   Genes: BAMF_RS34035

8. ATP:L-ribulose 5-phosphotransferase, EC 2.7.1.16
   ATP + L-Ribulose ⇌ ADP + H+ + L-ribulose-5-phosphate  (cytosol)
   Genes: BAMF_RS34030

Subsystem: Pentose and glucuronate interconversions